Degradation of aromatic compounds - Streptococcus iniae ISET0901
KEGG pathway siq01220
Organism: Streptococcus iniae ISET0901 (Prokaryotes > Bacteria > Bacilli > Streptococcus)
Derived from the reference map by orthology, which does not show that the pathway is active here.
Class: Pathway map

Microorganisms are known to be capable of degrading diverse chemical substances including man-made chemicals in the environment that are mostly aromatic compounds. This diagram illustrates combination patterns of reaction modules for biodegradation of aromatic compounds, consisting of three main types of ring dihydroxylation modules, followed by meta- or ortho-cleavage modules, together with an optional preprocessing module for converting methyl group to carboxyl group on the aromatic ring.

## Reactions
  2-Hydroxymuconate <=> gamma-Oxalocrotonate (R03966, EC 5.3.2.6). Catalysed by 4-oxalocrotonate tautomerase: DQ08_04960.
  Acetaldehyde => Acetyl-CoA. Acetaldehyde + CoA + NAD+ <=> Acetyl-CoA + NADH + H+ (R00228, EC 1.2.1.10). Catalysed by acetaldehyde dehydrogenase / alcohol dehydrogenase: DQ08_00360, DQ08_01095.
  2-Hydroxy-5-methyl-cis,cis-muconate <=> 2-Oxo-5-methyl-cis-muconate (R05389, EC 5.3.2.6). Catalysed by 4-oxalocrotonate tautomerase: DQ08_04960.
  1-Hydroxymethylnaphthalene => 1-Naphthaldehyde. 1-Hydroxymethylnaphthalene + NAD+ <=> 1-Naphthaldehyde + NADH + H+ (R06917, EC 1.1.1.1). Catalysed by acetaldehyde dehydrogenase / alcohol dehydrogenase: DQ08_00360, DQ08_01095; alcohol dehydrogenase, propanol-preferring: adhP (DQ08_00605).
  (2-Naphthyl)methanol => 2-Naphthaldehyde. (2-Naphthyl)methanol + NAD+ <=> 2-Naphthaldehyde + NADH + H+ (R06927, EC 1.1.1.1). Catalysed by acetaldehyde dehydrogenase / alcohol dehydrogenase: DQ08_00360, DQ08_01095; alcohol dehydrogenase, propanol-preferring: adhP.
